GCA_030296915.1 (dienerlab/2026_strain_course): L-cysteine biosynthesis III (from L-homocysteine)
Organism: an organism or community that the file does not name
6 reactions and 4 genes.

1. L-cystathionine cysteine-lyase (deaminating; 2-oxobutanoate-forming), EC 4.4.1.1
   H2O + Cystathionine -> NH3 + 2-Oxobutyrate + L-Cysteine  (cytosol)
   Genes: AP028031_1_1097 or AP028031_1_1370 or AP028031_1_144 or AP028031_1_1539

2. L-Cysteine hydrogen-sulfide-lyase (deaminating; pyruvate-forming), EC 4.4.1.1
   H2O + L-Cysteine -> H+ + Pyruvate + NH3 + H2S  (cytosol)
   Genes: AP028031_1_1097 or AP028031_1_1370 or AP028031_1_144 or AP028031_1_1539

3. L-Cystine L-Cysteine-lyase (deaminating), EC 4.4.1.1
   H2O + L-Cystine <-> Pyruvate + NH3 + Thiocysteine  (cytosol)
   Genes: AP028031_1_1097 or AP028031_1_1370 or AP028031_1_144 or AP028031_1_1539

4. Selenomethionine methanethiol-lyase (deaminating), EC 4.4.1.1
   H2O + Selenomethionine <-> NH3 + 2-Oxobutyrate + Methaneselenol  (cytosol)
   Genes: AP028031_1_1097 or AP028031_1_1370 or AP028031_1_144 or AP028031_1_1539

5. Selenocystathionine Lysteine-lyase (deaminating), EC 4.4.1.1
   H2O + Selenocystathionine <-> NH3 + 2-Oxobutyrate + Selenocysteine  (cytosol)
   Genes: AP028031_1_1097 or AP028031_1_1370 or AP028031_1_144 or AP028031_1_1539

6. 2-Aminobut-2-enoate aminohydrolase (spontaneous), EC 4.4.1.1
   H2O + 2-Aminobut-2-enoate -> NH3 + 2-Oxobutyrate  (cytosol)
   Genes: AP028031_1_1097 or AP028031_1_1370 or AP028031_1_144 or AP028031_1_1539

Genes: AP028031_1_1097, AP028031_1_1370, AP028031_1_144, AP028031_1_1539